Butanoate metabolism in an organism that the file does not name
Subsystem of halo_keggmodel_1 (Halo-GEM), a genome-scale metabolic model of an organism that the file does not name. It holds 33 reactions and 71 genes.

reaction | equation | compartment | EC | gene rule | PMID
(R)-Malate:NAD+ oxidoreductase (decarboxylating) | NAD+ + (R)-Malate <-> NADH + CO2 + Pyruvate + H+ | system | 1.1.1.83 | g1020 or g0731 | -
pyruvate:pyruvate acetaldehydetransferase (decarboxylating); | CO2 + (S)-2-Acetolactate <-> 2 Pyruvate | system | 2.2.1.6 | g1284 or g1283 | -
pyruvate:ferredoxin 2-oxidoreductase (CoA-acetylating) | CO2 + Acetyl-CoA + 2 H+ + 2 Reduced ferredoxin <-> CoA + Pyruvate + 2 Oxidized ferredoxin | system | 1.2.7.1, 1.2.7.11 | g0050 or g1223 or g1653 | -
4-aminobutanoate:pyruvate aminotransferase | Pyruvate + 4-Aminobutanoate <-> L-Alanine + Succinate semialdehyde | system | 2.6.1.96 | g2840 or g2210 or g1478 | -
succinate-semialdehyde:NAD+ oxidoreductase | H2O + NAD+ + Succinate semialdehyde <-> NADH + Succinate + H+ | system | 1.2.1.16, 1.2.1.24 | g0506 or g1462 or g0084 or g0125 or g1041 or g0887 or g1600 | -
succinyl-CoA:acetoacetate CoA-transferase | Succinyl-CoA + Acetoacetate <-> Succinate + Acetoacetyl-CoA | system | 2.8.3.5 | g3926 or g2208 or g3925 | -
succinate-semialdehyde:NADP+ oxidoreductase | H2O + NADP+ + Succinate semialdehyde <-> NADPH + Succinate + H+ | system | 1.2.1.16, 1.2.1.79 | g0506 or g1462 or g0084 or g0125 or g1041 or g0887 or g1600 | -
succinate:quinone oxidoreductase | Succinate + Quinone <-> Fumarate + Hydroquinone (C15603) | system | 1.3.5.1, 1.3.5.4 | g3029 or g0137 or g0136 or g3030 or g3027 or g3028 or g0134 or g0135 | -
Acetyl-CoA:acetyl-CoA C-acetyltransferase | 2 Acetyl-CoA <-> CoA + Acetoacetyl-CoA | system | 2.3.1.9 | g2299 or g3280 or g3298 or g2206 | -
(S)-3-Hydroxybutanoyl-CoA:NAD+ oxidoreductase | NAD+ + (S)-3-Hydroxybutanoyl-CoA <-> NADH + H+ + Acetoacetyl-CoA | system | 1.1.1.35 | g2964 or g3307 or g2965 or g1729 or g1628 | -
(S)-3-Hydroxybutanoyl-CoA:NADP+ oxidoreductase | NADP+ + (S)-3-Hydroxybutanoyl-CoA <-> NADPH + H+ + Acetoacetyl-CoA | system | 1.1.1.157 | g2964 or g1630 | -
(R)-3-Hydroxybutanoyl-CoA:NADP+ oxidoreductase | NADP+ + (R)-3-Hydroxybutanoyl-CoA <-> NADPH + H+ + Acetoacetyl-CoA | system | 1.1.1.36 | g3283 or g2384 or g0321 or g0091 | -
4-aminobutanoate:2-oxoglutarate aminotransferase | 2-Oxoglutarate + 4-Aminobutanoate <-> L-Glutamate + Succinate semialdehyde | system | 2.6.1.19 | g0505 or g1461 or g2668 or g1605 or g2840 or g2210 | -
L-glutamate 1-carboxy-lyase (4-aminobutanoate-forming) | L-Glutamate <-> CO2 + 4-Aminobutanoate | system | 4.1.1.15 | g1819 | -
4-hydroxybutanoate:NADP+ oxidoreductase | NADP+ + 4-Hydroxybutanoic acid <-> NADPH + H+ + Succinate semialdehyde | system | 1.1.1.- | g0863 | -
butanal:NAD+ oxidoreductase (CoA-acylating) | NAD+ + CoA + Butanal <-> NADH + H+ + Butanoyl-CoA | system | 1.2.1.10, 1.2.1.57, 1.2.1.87 | g2371 | -
butanoyl-CoA:NAD+ trans-2-oxidoreductase | NAD+ + Butanoyl-CoA <-> NADH + H+ + Crotonoyl-CoA | system | 1.3.1.44 | g0855 | -
butanoyl-CoA:electron-transfer flavoprotein 2,3-oxidoreductase | FAD + Butanoyl-CoA <-> Crotonoyl-CoA + FADH2 | system | 1.3.3.6, 1.3.8.1, 1.3.8.7, 1.3.99.- | g0245 or g3297 or g0165 | -
(S)-3-hydroxybutanoyl-CoA hydro-lyase | (S)-3-Hydroxybutanoyl-CoA <-> H2O + Crotonoyl-CoA | system | 4.2.1.17 | g2964 or g3307 or g2965 or g1729 or g1628 or g2509 or g1178 or g0244 | -
butanoyl-CoA:phosphate butanoyltransferase | Orthophosphate + Butanoyl-CoA <-> CoA + Butanoylphosphate | system | 2.3.1.19 | g0105 | -
butanoyl-CoA:acetate CoA-transferase | Acetate + Butanoyl-CoA <-> Acetyl-CoA + Butanoic acid | system | 2.8.3.8 | g2209 or g2208 or g3925 | -
(S)-3-hydroxy-3-methylglutaryl-CoA acetoacetate-lyase (acetyl-CoA-forming) | (S)-3-Hydroxy-3-methylglutaryl-CoA <-> Acetyl-CoA + Acetoacetate | system | 4.1.3.4 | g0256 | -
acetyl-CoA:4-hydroxybutanoate CoA-transferase | Acetyl-CoA + 4-Hydroxybutanoic acid <-> Acetate + 4-Hydroxybutyryl-CoA | system | 2.8.3.- | g1398 | -
(R)-3-Hydroxybutanoate:NAD+ oxidoreductase | NAD+ + (R)-3-Hydroxybutanoate <-> NADH + H+ + Acetoacetate | system | 1.1.1.30 | g3921 or g2084 or g0530 | -
(R)-Acetoin:NAD+ oxidoreductase | NADH + H+ + Diacetyl -> NAD+ + (R)-Acetoin | system | 1.1.1.303 | g3531 or g3283 or g2736 or g0091 or g3886 or g2084 or g2512 or g0530 | -
(R,R)-Butane-2,3-diol:NAD+ oxidoreductase | NAD+ + (R,R)-Butane-2,3-diol <-> NADH + H+ + (R)-Acetoin | system | 1.1.1.4 | g3531 or g3283 or g2736 or g0091 or g3886 or g2084 or g2512 or g0530 | -
meso-2,3-butanediol:NAD+ oxidoreductase [(R)-acetoin forming] | NAD+ + meso-2,3-Butanediol <-> NADH + H+ + (R)-Acetoin | system | 1.1.1.- | g2857 or g3283 or g2736 or g0091 or g3886 or g2084 or g2512 or g0530 | -
(S)-3-Hydroxybutanoyl-CoA 3-epimerase | (S)-3-Hydroxybutanoyl-CoA <-> (R)-3-Hydroxybutanoyl-CoA | system | 5.1.2.3 | g3307 | -
2-Hydroxyglutarate:(acceptor) 2-oxidoreductase | 2-Oxoglutarate + FADH2 -> FAD + 2-Hydroxyglutarate | system | 1.1.99.2 | g0224 | -
(S,S)-Butane-2,3-diol:NAD+ oxidoreductase | NAD+ + (S,S)-Butane-2,3-diol <-> NADH + H+ + (S)-Acetoin | system | 1.1.1.76 | g2857 or g3283 or g2736 or g0091 or g3886 or g2084 or g2512 or g0530 | -
meso-2,3-butanediol:NAD+ oxidoreductase [(S)-acetoin forming] | NAD+ + meso-2,3-Butanediol <-> NADH + H+ + (S)-Acetoin | system | 1.1.1.- | g3531 | -
rxn06858 | H2O + Poly-beta-hydroxybutyrate <-> (R)-3-((R)-3-Hydroxybutanoyloxy)butanoate + Poly[(R)-3-hydroxybutanoate]x | system | 3.1.1.75 | g1783 or g3039 | -
(S)-acetoin:NAD+ oxidoreductase | NADH + H+ + Diacetyl -> NAD+ + (S)-Acetoin | system | 1.1.1.304 | g2857 or g3283 or g2736 or g0091 or g3886 or g2084 or g2512 or g0530 | -